# De Novo Triacylglycerol Biosynthesis TG(18:1(9Z)/22:1(13Z)/22:5(7Z,10Z,13Z,16Z,19Z)) (SMP0066594, PW067604)

Organism: Mus musculus
Category: Metabolic

## Summary
A triglyceride (TG, triacylglycerol, TAG, or triacylglyceride) is an ester derived from glycerol and three fatty acids. Triglycerides are the main constituents of body fat in humans and other animals, as well as vegetable fat. They are also present in the blood to enable the bidirectional transference of adipose fat and blood glucose from the liver, and are a major component of human skin oils (Wikipedia). De novo biosynthesis of triglycerides is also known as the phosphatidic acid pathway, and it is mainly associated with the liver and adipose tissue. All membrane-localized enzymes are coloured dark green in the image. First, dihydroxyacetone phosphate (or glycerone phosphate) from glycolysis is used by the cytosolic enzyme glycerol-3-phosphate dehydrogenase [NAD(+)] to synthesize sn-glycerol 3-phosphate. Second, the mitochondrial outer membrane enzyme glycerol-3-phosphate acyltransferase esterifies an acyl-group to the sn-1 position of sn-glycerol 3-phosphate to form 1-acyl-sn-glycerol 3-phosphate (lysophosphatidic acid or LPA). The next three steps are localized to the endoplasmic reticulum membrane. The enzyme 1-acyl-sn-glycerol-3-phosphate acyltransferase converts LPA into phosphatidic acid (1,2-diacyl-sn-glycerol 3-phosphate) by esterifying an acyl-group to the sn-2 position of the glycerol backbone. Next, magnesium-dependent phosphatidate phosphatase catalyzes the conversion of phosphatidic acid into diacylglycerol. Last, the enzyme diacylglycerol O-acyltransferase synthesizes triacylglycerol from diacylglycerol and a fatty acyl-CoA.

## Steps
1. NADH + Dihydroxyacetone phosphate + Hydrogen Ion => NAD + Glycerol 3-phosphate; catalysed by Glycerol-3-phosphate dehydrogenase [NAD(+)], cytoplasmic (Gpd1)
2. Oleoyl-CoA + Glycerol 3-phosphate => Coenzyme A + LPA(18:1(9Z)/0:0); catalysed by Glycerol-3-phosphate acyltransferase 1, mitochondrial (Gpam)
3. Transport: LPA(18:1(9Z)/0:0) [Mitochondrial Outer Membrane] => LPA(18:1(9Z)/0:0) [Endoplasmic Reticulum Membrane]
4. LPA(18:1(9Z)/0:0) + Erucoyl-CoA => Coenzyme A + PA(18:1(9Z)/22:1(13Z)); catalysed by 1-acyl-sn-glycerol-3-phosphate acyltransferase beta (Agpat2)
5. Water + PA(18:1(9Z)/22:1(13Z)) => DG(18:1(9Z)/22:1(13Z)/0:0) + Phosphate; catalysed by Phosphatidate phosphatase LPIN1 (Lpin1)
6. Clupanodonoyl-CoA + DG(18:1(9Z)/22:1(13Z)/0:0) => Coenzyme A + TG(18:1(9Z)/22:1(13Z)/22:5(7Z,10Z,13Z,16Z,19Z)); catalysed by Diacylglycerol O-acyltransferase 1 (Dgat1)

## Linked pathways
Glycolysis via Dihydroxyacetone phosphate

## Proteins
Diacylglycerol O-acyltransferase 1 (Dgat1, Q9Z2A7); Glycerol-3-phosphate acyltransferase 1, mitochondrial (Gpam, Q61586); Phosphatidate phosphatase LPIN1 (Lpin1, Q91ZP3); 1-acyl-sn-glycerol-3-phosphate acyltransferase beta (Agpat2, Q8K3K7); Glycerol-3-phosphate dehydrogenase [NAD(+)], cytoplasmic (Gpd1, P13707)

## Metabolites
Clupanodonoyl-CoA; Coenzyme A; DG(18:1(9Z)/22:1(13Z)/0:0); Dihydroxyacetone phosphate; Erucoyl-CoA; Glycerol 3-phosphate; Hydrogen Ion; LPA(18:1(9Z)/0:0); NAD; NADH; Oleoyl-CoA; PA(18:1(9Z)/22:1(13Z)); Phosphate; TG(18:1(9Z)/22:1(13Z)/22:5(7Z,10Z,13Z,16Z,19Z)); Water